# Arginine and proline metabolism - Leishmania sp. Ghana 2012 LV757
KEGG pathway leis00330
Organism: Leishmania sp. Ghana 2012 LV757 (Eukaryotes > Protists > Euglenozoa > Kinetoplasts)
Derived from the reference map by orthology, which does not show that the pathway is active here.
Class: Metabolism > Amino acid metabolism

Proline biosynthesis, glutamate => proline (module M00015, complete in this genome)
(1) L-Glutamate => L-Glutamyl 5-phosphate. ATP + L-Glutamate <=> ADP + L-Glutamyl 5-phosphate (R00239, EC 2.7.2.11). Catalysed by glutamate 5-kinase: GH5_05304 (94180684), GH5_06083 (94181419).
(2) L-Glutamyl 5-phosphate => L-Glutamate 5-semialdehyde. L-Glutamate 5-semialdehyde + Orthophosphate + NADP+ <=> L-Glutamyl 5-phosphate + NADPH + H+ (R03313, EC 1.2.1.41). Catalysed by glutamate-5-semialdehyde dehydrogenase: GH5_03299 (94178787).
(3) L-Glutamate 5-semialdehyde <=> (S)-1-Pyrroline-5-carboxylate. L-Glutamate 5-semialdehyde <=> (S)-1-Pyrroline-5-carboxylate + H2O (R03314). Non-enzymatic.
(4) (S)-1-Pyrroline-5-carboxylate <=> L-Proline. L-Proline + NADP+ <=> (S)-1-Pyrroline-5-carboxylate + NADPH + H+ (R01251, EC 1.5.1.2). Catalysed by pyrroline-5-carboxylate reductase: GH5_07910 (94183133).

Polyamine biosynthesis, arginine => ornithine => putrescine (module M00134, complete in this genome)
(1) L-Arginine => L-Ornithine. L-Arginine + H2O <=> L-Ornithine + Urea (R00551, EC 3.5.3.1). Catalysed by arginase: GH5_00918 (94176540).
(2) L-Ornithine => Putrescine. L-Ornithine <=> Putrescine + CO2 (R00670, EC 4.1.1.17). Catalysed by ornithine decarboxylase: GH5_08314 (94183520).

Proline degradation, proline => glutamate (module M00970, complete in this genome)
(1) L-Proline => (S)-1-Pyrroline-5-carboxylate. L-Proline + Quinone <=> (S)-1-Pyrroline-5-carboxylate + Hydroquinone (R01253, EC 1.5.5.2). Catalysed by proline dehydrogenase: GH5_05166 (94180568).
(2) (S)-1-Pyrroline-5-carboxylate <=> L-Glutamate 5-semialdehyde. L-Glutamate 5-semialdehyde <=> (S)-1-Pyrroline-5-carboxylate + H2O (R03314). Non-enzymatic.
(3) L-Glutamate 5-semialdehyde => L-Glutamate. L-Glutamate 5-semialdehyde + NADP+ + H2O <=> L-Glutamate + NADPH + H+ (R13148, EC 1.2.1.88). Catalysed by 1-pyrroline-5-carboxylate dehydrogenase: GH5_08199 (94183410).

Polyamine biosynthesis, arginine => agmatine => putrescine => spermidine (module M00133, partly present)
(1) L-Arginine => Agmatine. Reaction R00566. No gene is listed for this step.
(2) Agmatine => Putrescine. Reaction R01157. No gene is listed for this step.
(3) New starting compound: S-Adenosyl-L-methionine => S-Adenosylmethioninamine. S-Adenosyl-L-methionine + H+ <=> S-Adenosylmethioninamine + CO2 (R00178, EC 4.1.1.50). Catalysed by S-adenosylmethionine decarboxylase: GH5_02880 (94178381).
(4) S-Adenosylmethioninamine + Putrescine => Spermidine. S-Adenosylmethioninamine + Putrescine <=> 5'-Methylthioadenosine + Spermidine (R01920, EC 2.5.1.16). Catalysed by spermidine synthase: GH5_07681 (94182911).

Further reactions
* N4-Acetylaminobutanal => 4-Acetamidobutanoate. N4-Acetylaminobutanal + NAD+ + H2O <=> 4-Acetamidobutanoate + NADH + H+ (R05050, EC 1.2.1.3). Catalysed by aldehyde dehydrogenase (NAD+): GH5_04328 (94179769).
* (S)-1-Pyrroline-5-carboxylate <=> L-Proline. L-Proline + NAD+ <=> (S)-1-Pyrroline-5-carboxylate + NADH + H+ (R01248, EC 1.5.1.2). Catalysed by pyrroline-5-carboxylate reductase: GH5_07910.
* 4-Aminobutyraldehyde => 4-Aminobutanoate. 4-Aminobutyraldehyde + NADP+ + H2O <=> 4-Aminobutanoate + NADPH + H+ (R01986, EC 1.2.1.3). Catalysed by aldehyde dehydrogenase (NAD+): GH5_04328.
* 4-Aminobutyraldehyde => 4-Aminobutanoate. 4-Aminobutyraldehyde + NAD+ + H2O <=> 4-Aminobutanoate + NADH + H+ (R02549, EC 1.2.1.3). Catalysed by aldehyde dehydrogenase (NAD+): GH5_04328.
* L-Glutamate 5-semialdehyde => L-Glutamate. L-Glutamate 5-semialdehyde + NAD+ + H2O <=> L-Glutamate + NADH + H+ (R00245, EC 1.2.1.88). Catalysed by 1-pyrroline-5-carboxylate dehydrogenase: GH5_08199.
* (S)-1-Pyrroline-5-carboxylate => L-Glutamate. (S)-1-Pyrroline-5-carboxylate + NAD+ + 2 H2O <=> L-Glutamate + NADH + H+ (R00707, EC 1.2.1.88). Catalysed by 1-pyrroline-5-carboxylate dehydrogenase: GH5_08199.
* L-1-Pyrroline-3-hydroxy-5-carboxylate => Hydroxyproline. Hydroxyproline + NAD+ <=> L-1-Pyrroline-3-hydroxy-5-carboxylate + NADH + H+ (R03291, EC 1.5.1.2). Catalysed by pyrroline-5-carboxylate reductase: GH5_07910.
* L-1-Pyrroline-3-hydroxy-5-carboxylate => Hydroxyproline. Hydroxyproline + NADP+ <=> L-1-Pyrroline-3-hydroxy-5-carboxylate + NADPH + H+ (R03293, EC 1.5.1.2). Catalysed by pyrroline-5-carboxylate reductase: GH5_07910.
* L-4-Hydroxyglutamate semialdehyde => L-erythro-4-Hydroxyglutamate. L-erythro-4-Hydroxyglutamate + NADH + H+ <=> L-4-Hydroxyglutamate semialdehyde + NAD+ + H2O (R05051, EC 1.2.1.88). Catalysed by 1-pyrroline-5-carboxylate dehydrogenase: GH5_08199.
* L-erythro-4-Hydroxyglutamate => (4R)-4-Hydroxy-2-oxoglutarate. L-erythro-4-Hydroxyglutamate + 2-Oxoglutarate <=> (4R)-4-Hydroxy-2-oxoglutarate + L-Glutamate (R05052, EC 2.6.1.1). Catalysed by aspartate aminotransferase, cytoplasmic: GH5_00852 (94176481); aspartate aminotransferase, mitochondrial: GH5_04785 (94180205).
* L-1-Pyrroline-3-hydroxy-5-carboxylate => L-erythro-4-Hydroxyglutamate. L-1-Pyrroline-3-hydroxy-5-carboxylate + NAD+ + 2 H2O <=> L-erythro-4-Hydroxyglutamate + NADH + H+ (R04444, EC 1.2.1.88). Catalysed by 1-pyrroline-5-carboxylate dehydrogenase: GH5_08199.
* L-1-Pyrroline-3-hydroxy-5-carboxylate => L-erythro-4-Hydroxyglutamate. L-1-Pyrroline-3-hydroxy-5-carboxylate + NADP+ + 2 H2O <=> L-erythro-4-Hydroxyglutamate + NADPH + H+ (R04445, EC 1.2.1.88). Catalysed by 1-pyrroline-5-carboxylate dehydrogenase: GH5_08199.

Modules complete in this genome
* Polyamine biosynthesis, arginine => ornithine => putrescine (M00134)
* Proline biosynthesis, glutamate => proline (M00015)
* Proline degradation, proline => glutamate (M00970)
